EMBL GEMs Clostridium ventriculi 2789STDY5834858: genome-scale metabolic model of Clostridium ventriculi 2789STDY5834858
Built automatically with CarveMe from the RefSeq genome (Machado et al. 2018, PMID 30192979).

The model has 1071 reactions, 850 metabolites and 512 genes. Metabolites by compartment: cytosol 632, extracellular space 132, periplasm 86.
The model file names no subsystems; reactions are grouped by the subsystem or pathway that their identifiers have in BiGG, VMH, KEGG or MetaCyc, so a group may be only a fragment of its pathway.

Subsystems (reactions, genes):
- Exchange and demand reactions: 135, 0
- Cell Envelope Biosynthesis: 100, 33
- Cofactor and Prosthetic Group Biosynthesis: 92, 74
- Glycerophospholipid metabolism: 74, 13
- Nucleotide Salvage Pathway: 72, 35
- Transport: 68, 58
- Alternate Carbon Metabolism: 66, 55
- Transport, Inner Membrane: 53, 15
- Transport, extracellular: 30, 17
- Membrane Lipid Metabolism: 27, 11
- Purine and Pyrimidine Biosynthesis: 23, 20
- Inorganic Ion Transport and Metabolism: 23, 9
- Glycolysis / Gluconeogenesis: 17, 25
- Arginine and proline metabolism: 15, 11
- Transport, Outer Membrane Porin: 14, 0
- Threonine and Lysine Metabolism: 13, 12
- Tyrosine, Tryptophan, and Phenylalanine Metabolism: 13, 16
- Methionine Metabolism: 11, 9
- Reactions with no subsystem: 11, 9
- Folate Metabolism: 10, 6
- Pentose phosphate pathway: 9, 9
- PHAs Metabolism: 8, 1
- Pyruvate metabolism: 8, 9
- Cysteine Metabolism: 8, 9
- Glycine and Serine Metabolism: 8, 9
- Carbohydrates and related molecules: 8, 5
- Murein Recycling: 7, 2
- Nitrogen metabolism: 7, 4
- 4 hydroxyphenylacetate catabolism: 6, 1
- Transport, Outer Membrane: 6, 0
- Valine, leucine, and isoleucine metabolism: 6, 1
- Alanine and Aspartate Metabolism: 6, 8
- Energy Metabolism: 6, 5
- Galactose metabolism: 4, 5
- Amino acids and related molecules: 4, 1
- Methylglyoxal Metabolism: 4, 5
- Aromatic Compound degradation: 4, 1
- Starch and sucrose metabolism: 4, 5
- Oxidative Phosphorylation: 4, 5
- Citric Acid Cycle: 4, 6
- Fatty Acid Metabolism: 4, 0
- Nucleotide Metabolism: 3, 3
- Butanoate metabolism: 3, 4
- Pyrimidine metabolism: 3, 3
- Murein Biosynthesis: 3, 4
- Anaplerotic Reactions: 3, 3
- NAD Metabolism: 3, 3
- Aromatic Compounds Degradation, B Ketoadipate pathway: 2, 0
- Tyrosine metabolism: 2, 1
- Lipids: 2, 1
- Fatty Acid Degradation: 2, 1
- Glycerolipid metabolism: 2, 3
- Wood Ljungadhl Pathway: 2, 2
- Putative Transporters: 2, 1
- Folate biosynthesis: 2, 2
- Riboflavin metabolism: 2, 2
- Fructose and mannose metabolism: 2, 1
- Glutamate metabolism: 2, 3
- Nitrite metabolism: 2, 3
- Biomass and maintenance functions: 2, 3
- Nitrate Reduction Pathway: 2, 6
- Amino Acid Metabolism: 2, 3
- Benzoate degradation: 1, 1
- Aminosugars metabolism: 1, 0
- Pyruvate Met: 1, 1
- IMP Biosynthesis: 1, 1
- Urea cycle/amino group metabolism: 1, 1
- ARG transport: 1, 1
- Alanine, aspartate and glutamate metabolism: 1, 1
- Alternate Carbon and Nitrogen source, Amines and Polyamines Metabolism: 1, 0
- Coenzymes and prosthetic groups: 1, 1
- Cellulose Metabolism: 1, 1
- Other Amino Acid Metabolism: 1, 1
- Methane metabolism: 1, 2
- Phosphate and sulfur: 1, 0
- Membrane bioenergetics: 1, 1
- Glyoxylate Metabolism: 1, 1
- Glyoxylate and dicarboxylate metabolism: 1, 1
- Laminarine Metabolism: 1, 1
- Photosynthesis: 1, 1
- Nicotinate and nicotinamide metabolism: 1, 1
- Purine metabolism: 1, 1
- Sulfur metabolism: 1, 0
- Central Metabolism: 1, 1
- Histidine metabolism: 1, 1
- Starch metabolism: 1, 1
- Raffinose Metabolism: 1, 2
- Secondary transporters: 1, 1
- SUCC transport: 1, 1
- Cofactor and Prosthetic Group Metabolism: 1, 1
- Thiamine metabolism: 1, 0
- Tryptophan metabolism: 1, 2
- Aminosugar metabolism: 1, 1

Biomass reaction Biomass reaction: 0.000215957 10-Formyltetrahydrofolate + 0.497466 L-Alanine + 0.000215957 S-Adenosyl-L-methionine + 0.286451 L-Arginine + 0.233442 L-Asparagine + 0.233442 L-Aspartate + 52.4155 ATP + 0.00504062 Calcium + 0.00504062 Chloride + 0.000557809 Coenzyme A + 9.68419e-05 Co2+ + 0.129292 CTP + 0.000686609 Cu2+ + 0.0886878 L-Cysteine + 0.0253397 DATP + 0.0261638 DCTP + 0.0261638 DGTP + 0.0253397 DTTP + 0.000215957 Flavin adenine dinucleotide oxidized + 0.00650293 Fe2+ + 0.00756142 Fe3+ + 0.254849 L-Glutamine + 0.254849 L-Glutamate + 0.59329 Glycine + 0.208303 GTP + 47.0666 H2O + 0.0917461 L-Histidine + 0.281354 L-Isoleucine + 0.189029 Potassium + 0.436303 L-Leucine + 0.332324 L-Lysine + 0.148832 L-Methionine + 0.00840103 Magnesium + 0.000215957 5,10-Methylenetetrahydrofolate + 0.000669178 Mn2+ + 9.68419e-05 Menaquinol 8 + 0.00177318 Nicotinamide adenine dinucleotide + 0.000432883 Nicotinamide adenine dinucleotide phosphate + 0.179414 L-Phenylalanine + 0.214074 L-Proline + 0.000215957 Pyridoxal 5'-phosphate + 0.000215957 Riboflavin + 0.208977 L-Serine + 0.004201 Sulfate + 0.000215957 5,6,7,8-Tetrahydrofolate + 0.000215957 Thiamine diphosphate + 0.245675 L-Threonine + 0.0550478 L-Tryptophan + 0.133541 L-Tyrosine + 0.0968419 Undecaprenyl-diphospho-N-acetylmuramoyl-(N-acetylglucosamine)-L-ala-D-glu-meso-2,6-diaminopimeloyl-D-ala-D-ala + 0.139553 UTP + 0.409798 L-Valine + 0.000330231 Zinc => 52.2462 ADP + 52.2462 H+ + 52.242 Phosphate + 0.749462 Diphosphate